# One carbon pool by folate - Sinorhizobium meliloti BL225C
KEGG pathway smq00670
Organism: Sinorhizobium meliloti BL225C (Prokaryotes > Bacteria > Alphaproteobacteria > Sinorhizobium)
Genes are placed on KEGG's reference pathway by orthology. The organism may not use every step.
Only part of this genome's gene assignments is listed here.
Class: Metabolism > Metabolism of cofactors and vitamins

Reactions
- 5,10-Methylenetetrahydrofolate <=> Dihydrofolate. dUMP + 5,10-Methylenetetrahydrofolate <=> Dihydrofolate + dTMP (R02101, EC 2.1.1.45). Catalysed by thymidylate synthase: SinmeB_1949.

Other genes on the map
- SinmeB_1080: dihydrolipoamide dehydrogenase [K00382; EC 1.8.1.4]
- SinmeB_2765: dihydrolipoamide dehydrogenase [K00382; EC 1.8.1.4]
- SinmeB_2875: dihydrolipoamide dehydrogenase [K00382; EC 1.8.1.4]
